A KEGG organism pathway
Organism: Pseudonocardia sp. AL041005-10 (Prokaryotes > Bacteria > Actinomycetota > Pseudonocardia)
Derived from the reference map by orthology, which does not show that the pathway is active here.

[Reactions]
  Benzoyl phosphate => Benzoate. Benzoyl phosphate + H2O <=> Benzoate + Orthophosphate (R01421, EC 3.6.1.7). Catalysed by acylphosphatase: WY02_23935.
  3,4-Dihydroxybenzoate => 4-Carboxy-2-hydroxymuconate semialdehyde. 3,4-Dihydroxybenzoate + Oxygen <=> 4-Carboxy-2-hydroxymuconate semialdehyde (R01632, EC 1.13.11.8). Catalysed by protocatechuate 4,5-dioxygenase, beta chain: WY02_25080.
  Vanillate => 3,4-Dihydroxybenzoate. Vanillate + Tetrahydrofolate <=> 3,4-Dihydroxybenzoate + 5-Methyltetrahydrofolate (R10136, EC 2.1.1.341). Catalysed by vanillate/3-O-methylgallate O-demethylase: WY02_25075.
  4-Hydroxyphenylglyoxylate => 4-Hydroxybenzaldehyde. 4-Hydroxyphenylglyoxylate <=> 4-Hydroxybenzaldehyde + CO2 (R02672, EC 4.1.1.7). Catalysed by benzoylformate decarboxylase: WY02_01275.
  alpha-Oxo-benzeneacetic acid => Benzaldehyde. alpha-Oxo-benzeneacetic acid <=> Benzaldehyde + CO2 (R01764, EC 4.1.1.7). Catalysed by benzoylformate decarboxylase: WY02_01275.
  Phenol => 4-Hydroxybenzoate. 4-Hydroxybenzoate <=> Phenol + CO2 (R01238, EC 4.1.1.61). Catalysed by flavin prenyltransferase: WY02_08280, WY02_18985; vanillate/4-hydroxybenzoate decarboxylase subunit D: WY02_18995.
  Crotonoyl-CoA => (S)-3-Hydroxybutanoyl-CoA. (S)-3-Hydroxybutanoyl-CoA <=> Crotonoyl-CoA + H2O (R03026, EC 4.2.1.17). Catalysed by enoyl-CoA hydratase: WY02_12865, WY02_10580.
  Benzonitrile => Benzamide. Benzonitrile + H2O <=> Benzamide (R05596, EC 4.2.1.84). Catalysed by nitrile hydratase subunit alpha: WY02_07560, WY02_20685; nitrile hydratase subunit beta: WY02_07565, WY02_15155.
  Benzamide => Benzoate. Benzamide + H2O <=> Benzoate + Ammonia (R05590, EC 3.5.1.4). Catalysed by amidase: WY02_12850, WY02_22585, WY02_18140, WY02_14180, WY02_15160.
  3-O-Methylgallate => 2-Pyrone-4,6-dicarboxylate. 3-O-Methylgallate + Oxygen <=> 2-Pyrone-4,6-dicarboxylate + Methanol (R04280, EC 1.13.11.8). Catalysed by protocatechuate 4,5-dioxygenase, beta chain: WY02_25080.
  3-O-Methylgallate => Gallate. 3-O-Methylgallate + Tetrahydrofolate <=> Gallate + 5-Methyltetrahydrofolate (R09271, EC 2.1.1.341). Catalysed by vanillate/3-O-methylgallate O-demethylase: WY02_25075.
  Gallate => (1E)-4-Oxobut-1-ene-1,2,4-tricarboxylate. Gallate + Oxygen <=> (1E)-4-Oxobut-1-ene-1,2,4-tricarboxylate (R09565, EC 1.13.11.8). Catalysed by protocatechuate 4,5-dioxygenase, beta chain: WY02_25080.
  3-O-Methylgallate => 4-Carboxy-2-hydroxy-6-methoxy-6-oxohexa-2,4-dienoate. 3-O-Methylgallate + Oxygen <=> 4-Carboxy-2-hydroxy-6-methoxy-6-oxohexa-2,4-dienoate (R09272, EC 1.13.11.8). Catalysed by protocatechuate 4,5-dioxygenase, beta chain: WY02_25080.
  o-Methoxyphenol => Catechol. o-Methoxyphenol + [Reduced NADPH---hemoprotein reductase] + Oxygen <=> Catechol + [Oxidized NADPH---hemoprotein reductase] + Formaldehyde + H2O (R12301, EC 1.14.14.-). Catalysed by aromatic O-demethylase, cytochrome P450 subunit: WY02_09635.

The pathway described above: Aminobenzoate degradation - Pseudonocardia sp. AL041005-10
KEGG pathway psea00627
Class: Metabolism > Xenobiotics biodegradation and metabolism
